1174_or_mb1_mdr_rdr_dp_mb2_lib_bz_fix (JorgeAEP/JorgeEspejel_MasterThesis): Oxidative Phosphorylation
Organism: an organism or community that the file does not name
28 reactions and 53 genes.
The model file names no subsystems; reactions are grouped by the subsystem or pathway that their identifiers have in BiGG, VMH, KEGG or MetaCyc, so a group may be only a fragment of its pathway.

1. ATP synthase (four protons for one ATP) (periplasm), EC 3.6.3.14
   ADP [cytosol] + 4 H+ [periplasm] + Phosphate [cytosol] ⇌ ATP [cytosol] + H2O [cytosol] + 3 H+ [cytosol]
   Genes: (CMLODL_00128 and CMLODL_00129 and CMLODL_00130 and CMLODL_00131 and CMLODL_00132 and CMLODL_00133 and CMLODL_00134) or (CMLODL_00128 and CMLODL_00130 and CMLODL_00131 and CMLODL_00132 and CMLODL_00133 and CMLODL_00134 and CMLODL_00135)

2. Cytochrome oxidase bd (ubiquinol-8: 2 protons)
   2 H+ [cytosol] + 0.5 O2 [cytosol] + Ubiquinol-8 [cytosol] → H2O [cytosol] + 2 H+ [extracellular space] + Ubiquinone-8 [cytosol]
   Genes: CMLODL_01244 and CMLODL_01245

3. Cytochrome oxidase bd (ubiquinol-8: 2 protons) (periplasm)
   2 H+ [cytosol] + 0.5 O2 [cytosol] + Ubiquinol-8 [cytosol] → H2O [cytosol] + 2 H+ [periplasm] + Ubiquinone-8 [cytosol]
   Genes: CMLODL_01244 and CMLODL_01245

4. Glucose dehydrogenase (ubiquinone-8 as acceptor) (periplasm)
   D-Glucose [periplasm] + H2O [periplasm] + Ubiquinone-8 [cytosol] → D-Gluconate [periplasm] + H+ [periplasm] + Ubiquinol-8 [cytosol]
   Genes: CMLODL_02182 or CMLODL_03971

5. Hydrogenase (ubiquinone-8: 2 protons) (periplasm)
   Hydrogen [cytosol] + 2 H+ [cytosol] + Ubiquinone-8 [cytosol] → 2 H+ [periplasm] + Ubiquinol-8 [cytosol]
   Genes: CMLODL_00111

6. Hydrogenase (Demethylmenaquinone-8: 2 protons) (periplasm), EC 1.18.99.1
   2-Demethylmenaquinone 8 [cytosol] + Hydrogen [cytosol] + 2 H+ [cytosol] → 2-Demethylmenaquinol 8 [cytosol] + 2 H+ [periplasm]
   Genes: CMLODL_00111

7. D-lactate dehydrogenase
   D-Lactate + Ubiquinone-8 → Pyruvate + Ubiquinol-8  (cytosol)
   Genes: CMLODL_04845 and CMLODL_05490 and CMLODL_05491

8. L-Lactate dehydrogenase (ubiquinone), EC 1.1.2.3
   L-Lactate + Ubiquinone-8 → Pyruvate + Ubiquinol-8  (cytosol)
   Genes: CMLODL_04049 or CMLODL_05024

9. NADH dehydrogenase (ubiquinone-8 & 3 protons) (periplasm), EC 1.6.5.3
   4 H+ [cytosol] + NADH [cytosol] + Ubiquinone-8 [cytosol] → 3 H+ [periplasm] + NAD+ [cytosol] + Ubiquinol-8 [cytosol]
   Genes: CMLODL_03361 and CMLODL_03363

10. NADH dehydrogenase (ubiquinone-8 )
   H+ + NADH + Ubiquinone-8 → NAD+ + Ubiquinol-8  (cytosol)
   Genes: CMLODL_01952 or CMLODL_02281 or CMLODL_04925 or (CMLODL_03361 and CMLODL_03365)

11. NADH dehydrogenase (demethylmenaquinone-8 & 0 protons)
   2-Demethylmenaquinone 8 + H+ + NADH → 2-Demethylmenaquinol 8 + NAD+  (cytosol)
   Genes: CMLODL_01952 or CMLODL_02281 or CMLODL_04925 or (CMLODL_03361 and CMLODL_03365) or (CMLODL_03363 and CMLODL_03365)

12. NADPH Quinone Reductase (Ubiquinone-8)
   H+ + NADPH + Ubiquinone-8 → NADP+ + Ubiquinol-8  (cytosol)
   Genes: CMLODL_04017

13. NAD transhydrogenase, EC 1.6.1.1, 1.6.1.2, 1.6.1.3
   NAD+ + NADPH → NADH + NADP+  (cytosol)
   Genes: CMLODL_03061 or (CMLODL_05091 and CMLODL_05094)

14. Polyphosphate kinase
   ATP + Phosphate → ADP + Diphosphate  (cytosol)
   Genes: CMLODL_02466 or CMLODL_04414

15. Polyphosphate kinase
   ATP + Diphosphate → ADP + Inorganic triphosphate  (cytosol)
   Genes: CMLODL_02466 or CMLODL_04414

16. Succinate dehyrdogenase
   FADH2 + Ubiquinone-8 → FAD + Ubiquinol-8  (cytosol)
   Genes: (CMLODL_01603 and CMLODL_01841 and CMLODL_03466) or (CMLODL_03807 and CMLODL_03808 and CMLODL_03809)

17. Succinate dehydrogenase (irreversible)
   Ubiquinone-8 + Succinate → Fumarate + Ubiquinol-8  (cytosol)
   Genes: CMLODL_03807 or (CMLODL_03806 and CMLODL_03807) or (CMLODL_03807 and CMLODL_03809) or (CMLODL_03806 and CMLODL_03807 and CMLODL_03809)

18. NAD(P) transhydrogenase (periplasm), EC 1.6.1.1
   2 H+ [periplasm] + NADH [cytosol] + NADP+ [cytosol] → 2 H+ [cytosol] + NAD+ [cytosol] + NADPH [cytosol]
   Genes: CMLODL_05091 and CMLODL_05094

19. Thioredoxin reductase (NADPH), EC 1.6.4.5, 1.8.1.9
   H+ + NADPH + Oxidized thioredoxin → NADP+ + Reduced thioredoxin  (cytosol)
   Genes: CMLODL_01257 or CMLODL_02525 or CMLODL_02616 or CMLODL_03997 or CMLODL_04791 or (CMLODL_01943 and CMLODL_03997) or (CMLODL_02480 and CMLODL_03997) or (CMLODL_03997 and CMLODL_04594)

20. Ubiquinol   cytochrome c reductase
   Ubiquinol-8 [cytosol] + 2 Ferricytochrome c C42H52FeN8O6S2 [cytosol] → Ubiquinone-8 [cytosol] + 2 H+ [periplasm] + 2 Ferrocytochrome c C42H53FeN8O6S2 [cytosol]
   Genes: CMLODL_00688 and CMLODL_00689 and CMLODL_00690

21. CYO1b
   2 Ferrocytochrome c C42H53FeN8O6S2 + 0.5 O2 + 2 H+ → 2 Ferricytochrome c C42H52FeN8O6S2 + H2O  (cytosol)
   Genes: CMLODL_03302

22. Hydrogenase (menaquinone8: 2 protons) (periplasm)
   Hydrogen [cytosol] + 2 H+ [cytosol] + Menaquinone 8 [cytosol] → 2 H+ [periplasm] + Menaquinol 8 [cytosol]
   Genes: CMLODL_00111

23. Nitrate reductase (Menaquinol-8)
   2 H+ [cytosol] + Menaquinol 8 [cytosol] + Nitrate [cytosol] → H2O [cytosol] + 2 H+ [extracellular space] + Menaquinone 8 [cytosol] + Nitrite [cytosol]
   Genes: CMLODL_03386

24. L-Lactate dehydrogenase (menaquinone), EC 1.1.2.3
   L-Lactate + Menaquinone 8 → Menaquinol 8 + Pyruvate  (cytosol)
   Genes: CMLODL_04049 or CMLODL_05024

25. Quinol monooxygenase (menaquinol 8)
   Menaquinol 8 + 2 O2 → 2 H+ + Menaquinone 8 + 2 Superoxide anion  (cytosol)

26. NADH dehydrogenase (menaquinone-8 & 0 protons)
   H+ + Menaquinone 8 + NADH → Menaquinol 8 + NAD+  (cytosol)
   Genes: CMLODL_01952 or CMLODL_02281 or CMLODL_04925 or (CMLODL_03361 and CMLODL_03365) or (CMLODL_03363 and CMLODL_03365)

27. NADPH Quinone Reductase (Menaquinone-8)
   H+ + Menaquinone 8 + NADPH → Menaquinol 8 + NADP+  (cytosol)
   Genes: CMLODL_01418 or CMLODL_01952

28. Nitrite Reductase (NADH), EC 1.7.1.15, 1.7.1.4
   5 H+ + 3 NADH + Nitrite → 2 H2O + 3 NAD+ + Ammonium  (cytosol)
   Genes: CMLODL_03385 or (CMLODL_03384 and CMLODL_03385)